Pathway: Biosynthesis of amino acids - Nitratidesulfovibrio liaohensis
KEGG pathway clih01230
Organism: Nitratidesulfovibrio liaohensis (Prokaryotes > Bacteria > Thermodesulfobacteriota > Nitratidesulfovibrio)
Derived from the reference map by orthology, which does not show that the pathway is active here.
Only part of this genome's gene assignments is listed here.
Class: Pathway map

[Valine/isoleucine biosynthesis, pyruvate => valine / 2-oxobutanoate => isoleucine (module M00019, complete in this genome)]
1. Pyruvate => (S)-2-Acetolactate. (S)-2-Acetolactate + CO2 <=> 2 Pyruvate (R00226, EC 2.2.1.6). Catalysed by acetolactate synthase I/II/III large subunit: ilvB (KPS_000177), ilvB (KPS_002128); acetolactate synthase I/III small subunit: ilvN (KPS_000178), ilvN (KPS_002127), ilvN (KPS_003043).
2. (S)-2-Acetolactate <=> 3-Hydroxy-3-methyl-2-oxobutanoic acid (R05071, EC 1.1.1.86). Catalysed by ketol-acid reductoisomerase: ilvC (KPS_000179).
3. 3-Hydroxy-3-methyl-2-oxobutanoic acid => (R)-2,3-Dihydroxy-3-methylbutanoate. (R)-2,3-Dihydroxy-3-methylbutanoate + NADP+ <=> 3-Hydroxy-3-methyl-2-oxobutanoic acid + NADPH + H+ (R04440, EC 1.1.1.86). Catalysed by ketol-acid reductoisomerase: ilvC.
  Alternative to steps 2-3: (S)-2-Acetolactate => (R)-2,3-Dihydroxy-3-methylbutanoate. (R)-2,3-Dihydroxy-3-methylbutanoate + NADP+ <=> (S)-2-Acetolactate + NADPH + H+ (R04439, EC 1.1.1.86). Catalysed by ketol-acid reductoisomerase: ilvC.
4. (R)-2,3-Dihydroxy-3-methylbutanoate => 3-Methyl-2-oxobutanoic acid. (R)-2,3-Dihydroxy-3-methylbutanoate <=> 3-Methyl-2-oxobutanoic acid + H2O (R04441, EC 4.2.1.9). Catalysed by dihydroxy-acid dehydratase: ilvD (KPS_002273).
5. 3-Methyl-2-oxobutanoic acid <=> L-Valine. L-Valine + 2-Oxoglutarate <=> 3-Methyl-2-oxobutanoic acid + L-Glutamate (R01214, EC 2.6.1.42). Catalysed by branched-chain amino acid aminotransferase: KPS_002634, KPS_002823.
6. New starting compound: 2-Oxobutanoate => (S)-2-Aceto-2-hydroxybutanoate. Pyruvate + 2-Oxobutanoate <=> (S)-2-Aceto-2-hydroxybutanoate + CO2 (R08648, EC 2.2.1.6). Catalysed by acetolactate synthase I/II/III large subunit: ilvB; acetolactate synthase I/III small subunit: ilvN.
7. (S)-2-Aceto-2-hydroxybutanoate <=> (R)-3-Hydroxy-3-methyl-2-oxopentanoate (R05069, EC 1.1.1.86). Catalysed by ketol-acid reductoisomerase: ilvC.
8. (R)-3-Hydroxy-3-methyl-2-oxopentanoate => (R)-2,3-Dihydroxy-3-methylpentanoate. (R)-2,3-Dihydroxy-3-methylpentanoate + NADP+ <=> (R)-3-Hydroxy-3-methyl-2-oxopentanoate + NADPH + H+ (R05068, EC 1.1.1.86). Catalysed by ketol-acid reductoisomerase: ilvC.
9. (R)-2,3-Dihydroxy-3-methylpentanoate => (S)-3-Methyl-2-oxopentanoic acid. (R)-2,3-Dihydroxy-3-methylpentanoate <=> (S)-3-Methyl-2-oxopentanoic acid + H2O (R05070, EC 4.2.1.9). Catalysed by dihydroxy-acid dehydratase: ilvD.
10. (S)-3-Methyl-2-oxopentanoic acid <=> L-Isoleucine. L-Isoleucine + 2-Oxoglutarate <=> (S)-3-Methyl-2-oxopentanoic acid + L-Glutamate (R02199, EC 2.6.1.42). Catalysed by branched-chain amino acid aminotransferase: KPS_002634, KPS_002823.

[Lysine biosynthesis, DAP aminotransferase pathway, aspartate => lysine (module M00527, complete in this genome)]
1. L-Aspartate => 4-Phospho-L-aspartate. ATP + L-Aspartate <=> ADP + 4-Phospho-L-aspartate (R00480, EC 2.7.2.4). Catalysed by aspartate kinase: KPS_000375.
2. 4-Phospho-L-aspartate => L-Aspartate 4-semialdehyde. L-Aspartate 4-semialdehyde + Orthophosphate + NADP+ <=> 4-Phospho-L-aspartate + NADPH + H+ (R02291, EC 1.2.1.11). Catalysed by aspartate-semialdehyde dehydrogenase: KPS_002822.
3. L-Aspartate 4-semialdehyde => (2S,4S)-4-Hydroxy-2,3,4,5-tetrahydrodipicolinate. L-Aspartate 4-semialdehyde + Pyruvate <=> (2S,4S)-4-Hydroxy-2,3,4,5-tetrahydrodipicolinate + H2O (R10147, EC 4.3.3.7). Catalysed by 4-hydroxy-tetrahydrodipicolinate synthase: dapA (KPS_000683).
4. (2S,4S)-4-Hydroxy-2,3,4,5-tetrahydrodipicolinate => 2,3,4,5-Tetrahydrodipicolinate. 2,3,4,5-Tetrahydrodipicolinate + NAD+ + H2O <=> (2S,4S)-4-Hydroxy-2,3,4,5-tetrahydrodipicolinate + NADH + H+ (R04198, EC 1.17.1.8). Catalysed by 4-hydroxy-tetrahydrodipicolinate reductase: dapB (KPS_000569). Alternatively: 2,3,4,5-Tetrahydrodipicolinate + NADP+ + H2O <=> (2S,4S)-4-Hydroxy-2,3,4,5-tetrahydrodipicolinate + NADPH + H+ (R04199, EC 1.17.1.8). Catalysed by 4-hydroxy-tetrahydrodipicolinate reductase: dapB.
5. 2,3,4,5-Tetrahydrodipicolinate => LL-2,6-Diaminoheptanedioate. LL-2,6-Diaminoheptanedioate + 2-Oxoglutarate <=> 2,3,4,5-Tetrahydrodipicolinate + L-Glutamate + H2O (R07613, EC 2.6.1.83). Catalysed by LL-diaminopimelate aminotransferase: KPS_000465.
6. LL-2,6-Diaminoheptanedioate <=> meso-2,6-Diaminoheptanedioate (R02735, EC 5.1.1.7). Catalysed by diaminopimelate epimerase: dapF (KPS_000682).
7. meso-2,6-Diaminoheptanedioate => L-Lysine. meso-2,6-Diaminoheptanedioate <=> L-Lysine + CO2 (R00451, EC 4.1.1.20). Catalysed by diaminopimelate decarboxylase: lysA (KPS_000456), lysA (KPS_001210).

[Tryptophan biosynthesis, chorismate => tryptophan (module M00023, complete in this genome)]
1. Chorismate => Anthranilate. Chorismate + Ammonia <=> Anthranilate + Pyruvate + H2O (R00985, EC 4.1.3.27). Catalysed by anthranilate synthase component I: KPS_001992; anthranilate synthase component II: KPS_001991. Alternatively: Chorismate + L-Glutamine <=> Anthranilate + Pyruvate + L-Glutamate (R00986, EC 4.1.3.27). Catalysed by anthranilate synthase component I: KPS_001992; anthranilate synthase component II: KPS_001991.
2. Anthranilate => N-(5-Phospho-D-ribosyl)anthranilate. N-(5-Phospho-D-ribosyl)anthranilate + Diphosphate <=> Anthranilate + 5-Phospho-alpha-D-ribose 1-diphosphate (R01073, EC 2.4.2.18). Catalysed by anthranilate phosphoribosyltransferase: trpD (KPS_001990).
3. N-(5-Phospho-D-ribosyl)anthranilate <=> 1-(2-Carboxyphenylamino)-1-deoxy-D-ribulose 5-phosphate (R03509, EC 5.3.1.24). Catalysed by phosphoribosylanthranilate isomerase: KPS_001988.
4. 1-(2-Carboxyphenylamino)-1-deoxy-D-ribulose 5-phosphate => Indoleglycerol phosphate. 1-(2-Carboxyphenylamino)-1-deoxy-D-ribulose 5-phosphate <=> Indoleglycerol phosphate + CO2 + H2O (R03508, EC 4.1.1.48). Catalysed by indole-3-glycerol phosphate synthase: KPS_001989.
5. Indoleglycerol phosphate => L-Tryptophan. L-Serine + Indoleglycerol phosphate <=> L-Tryptophan + D-Glyceraldehyde 3-phosphate + H2O (R02722, EC 4.2.1.20). Catalysed by tryptophan synthase alpha chain: trpA (KPS_001986); tryptophan synthase beta chain: trpB (KPS_001987), trpB (KPS_002599).

[Glycolysis, core module involving three-carbon compounds (module M00002, complete in this genome)]
1. Glycerone phosphate <=> D-Glyceraldehyde 3-phosphate. D-Glyceraldehyde 3-phosphate <=> Glycerone phosphate (R01015, EC 5.3.1.1). Catalysed by triosephosphate isomerase (TIM): tpiA (KPS_000450).
2. D-Glyceraldehyde 3-phosphate <=> 3-Phospho-D-glyceroyl phosphate. D-Glyceraldehyde 3-phosphate + Orthophosphate + NAD+ <=> 3-Phospho-D-glyceroyl phosphate + NADH + H+ (R01061, EC 1.2.1.12). Catalysed by glyceraldehyde 3-phosphate dehydrogenase (phosphorylating): gap (KPS_000023), gap (KPS_001718).
3. 3-Phospho-D-glyceroyl phosphate <=> 3-Phospho-D-glycerate. ATP + 3-Phospho-D-glycerate <=> ADP + 3-Phospho-D-glyceroyl phosphate (R01512, EC 2.7.2.3). Catalysed by phosphoglycerate kinase: KPS_001174.
4. 3-Phospho-D-glycerate <=> 2-Phospho-D-glycerate. 2-Phospho-D-glycerate <=> 3-Phospho-D-glycerate (R01518, EC 5.4.2.11, 5.4.2.12). Catalysed by 2,3-bisphosphoglycerate-dependent phosphoglycerate mutase: gpmA (KPS_001746); 2,3-bisphosphoglycerate-independent phosphoglycerate mutase: gpmI (KPS_000557); 2,3-bisphosphoglycerate-independent phosphoglycerate mutase: KPS_001694.
5. 2-Phospho-D-glycerate <=> Phosphoenolpyruvate. 2-Phospho-D-glycerate <=> Phosphoenolpyruvate + H2O (R00658, EC 4.2.1.11). Catalysed by enolase 1/2/3: eno (KPS_002057), eno (KPS_002709).
6. Phosphoenolpyruvate => Pyruvate. ATP + Pyruvate <=> ADP + Phosphoenolpyruvate (R00200, EC 2.7.1.40). Catalysed by pyruvate kinase: pyk (KPS_001164).

[Ornithine biosynthesis, glutamate => ornithine (module M00028, complete in this genome)]
1. L-Glutamate => N-Acetyl-L-glutamate. Acetyl-CoA + L-Glutamate <=> CoA + N-Acetyl-L-glutamate (R00259, EC 2.3.1.1). Catalysed by amino-acid N-acetyltransferase: KPS_000592; glutamate N-acetyltransferase / amino-acid N-acetyltransferase: argJ (KPS_003317).
2. N-Acetyl-L-glutamate => N-Acetyl-L-glutamate 5-phosphate. ATP + N-Acetyl-L-glutamate <=> ADP + N-Acetyl-L-glutamate 5-phosphate (R02649, EC 2.7.2.8). Catalysed by acetylglutamate kinase: argB (KPS_000406).
3. N-Acetyl-L-glutamate 5-phosphate => N-Acetyl-L-glutamate 5-semialdehyde. N-Acetyl-L-glutamate 5-semialdehyde + Orthophosphate + NADP+ <=> N-Acetyl-L-glutamate 5-phosphate + NADPH + H+ (R03443, EC 1.2.1.38). Catalysed by N-acetyl-gamma-glutamyl-phosphate reductase: argC (KPS_001960).
4. N-Acetyl-L-glutamate 5-semialdehyde => N-Acetylornithine. N-Acetylornithine + 2-Oxoglutarate <=> N-Acetyl-L-glutamate 5-semialdehyde + L-Glutamate (R02283, EC 2.6.1.11). Catalysed by acetylornithine/N-succinyldiaminopimelate aminotransferase: KPS_003606.
5. N-Acetylornithine => L-Ornithine. N-Acetylornithine + L-Glutamate <=> L-Ornithine + N-Acetyl-L-glutamate (R02282, EC 2.3.1.35). Catalysed by glutamate N-acetyltransferase / amino-acid N-acetyltransferase: argJ.

[Pentose phosphate pathway, non-oxidative phase, fructose-6P => ribose-5P (module M00007, complete in this genome)]
1. D-Fructose 6-phosphate + D-Glyceraldehyde 3-phosphate <=> D-Erythrose 4-phosphate + D-Xylulose 5-phosphate (R01067, EC 2.2.1.1). Catalysed by transketolase: tkt (KPS_001175).
2. D-Erythrose 4-phosphate + D-Fructose 6-phosphate <=> Sedoheptulose 7-phosphate + D-Glyceraldehyde 3-phosphate. Sedoheptulose 7-phosphate + D-Glyceraldehyde 3-phosphate <=> D-Erythrose 4-phosphate + D-Fructose 6-phosphate (R08575, EC 2.2.1.2). Catalysed by transaldolase: fsa (KPS_000468).
3. Sedoheptulose 7-phosphate + D-Glyceraldehyde 3-phosphate <=> D-Ribose 5-phosphate + D-Xylulose 5-phosphate (R01641, EC 2.2.1.1). Catalysed by transketolase: tkt.
4. D-Xylulose 5-phosphate <=> D-Ribulose 5-phosphate. D-Ribulose 5-phosphate <=> D-Xylulose 5-phosphate (R01529, EC 5.1.3.1). Catalysed by ribulose-phosphate 3-epimerase: rpe (KPS_001176).
5. D-Ribulose 5-phosphate <=> D-Ribose 5-phosphate. D-Ribose 5-phosphate <=> D-Ribulose 5-phosphate (R01056, EC 5.3.1.6). Catalysed by ribose 5-phosphate isomerase B: rpiB (KPS_000599).

[Proline biosynthesis, glutamate => proline (module M00015, complete in this genome)]
1. L-Glutamate => L-Glutamyl 5-phosphate. ATP + L-Glutamate <=> ADP + L-Glutamyl 5-phosphate (R00239, EC 2.7.2.11). Catalysed by glutamate 5-kinase: proB (KPS_001658).
2. L-Glutamyl 5-phosphate => L-Glutamate 5-semialdehyde. L-Glutamate 5-semialdehyde + Orthophosphate + NADP+ <=> L-Glutamyl 5-phosphate + NADPH + H+ (R03313, EC 1.2.1.41). Catalysed by glutamate-5-semialdehyde dehydrogenase: KPS_000734.
3. L-Glutamate 5-semialdehyde => (S)-1-Pyrroline-5-carboxylate. L-Glutamate 5-semialdehyde <=> (S)-1-Pyrroline-5-carboxylate + H2O (R03314). Non-enzymatic.
4. (S)-1-Pyrroline-5-carboxylate => L-Proline. L-Proline + NADP+ <=> (S)-1-Pyrroline-5-carboxylate + NADPH + H+ (R01251, EC 1.5.1.2). Catalysed by pyrroline-5-carboxylate reductase: proC (KPS_003618).

[Arginine biosynthesis, ornithine => arginine (module M00844, complete in this genome)]
1. Carbamoyl phosphate + L-Ornithine => L-Citrulline. Carbamoyl phosphate + L-Ornithine <=> Orthophosphate + L-Citrulline (R01398, EC 2.1.3.3). Catalysed by ornithine carbamoyltransferase: argF (KPS_000066).
2. L-Citrulline + L-Aspartate => N-(L-Arginino)succinate. ATP + L-Citrulline + L-Aspartate <=> AMP + Diphosphate + N-(L-Arginino)succinate (R01954, EC 6.3.4.5). Catalysed by argininosuccinate synthase: KPS_000067.
3. N-(L-Arginino)succinate => L-Arginine + Fumarate. N-(L-Arginino)succinate <=> Fumarate + L-Arginine (R01086, EC 4.3.2.1). Catalysed by argininosuccinate lyase: argH (KPS_000068).

[Cysteine biosynthesis, serine => cysteine (module M00021, complete in this genome)]
1. L-Serine => O-Acetyl-L-serine. L-Serine + Acetyl-CoA <=> O-Acetyl-L-serine + CoA (R00586, EC 2.3.1.30). Catalysed by serine O-acetyltransferase: KPS_003078.
2. O-Acetyl-L-serine + Hydrogen sulfide => L-Cysteine. O-Acetyl-L-serine + Hydrogen sulfide <=> L-Cysteine + Acetate (R00897, EC 2.5.1.47). Catalysed by cysteine synthase: cysK (KPS_003079).

[Citrate cycle, first carbon oxidation, oxaloacetate => 2-oxoglutarate (module M00010, complete in this genome)]
1. Oxaloacetate + Acetyl-CoA => Citrate. Citrate + CoA <=> Acetyl-CoA + H2O + Oxaloacetate (R00351, EC 2.3.3.3). Catalysed by citrate (Re)-synthase: KPS_001834.
2. Citrate => Isocitrate. Reaction R01325 then R01900 or R01324.
3. Isocitrate => 2-Oxoglutarate. Isocitrate + NADP+ <=> Oxalosuccinate + NADPH + H+ (R01899, EC 1.1.1.42). Catalysed by isocitrate dehydrogenase: icd (KPS_001985). Then: Oxalosuccinate <=> 2-Oxoglutarate + CO2 (R00268, EC 1.1.1.42). Catalysed by isocitrate dehydrogenase: icd. Alternatively: Isocitrate + NADP+ <=> 2-Oxoglutarate + CO2 + NADPH + H+ (R00267, EC 1.1.1.42). Catalysed by isocitrate dehydrogenase: icd.

[Lysine biosynthesis, succinyl-DAP pathway, aspartate => lysine (module M00016, partly present)]
1. L-Aspartate => 4-Phospho-L-aspartate. Reaction R00480 (KPS_000375), as in step 1 of module M00527.
2. 4-Phospho-L-aspartate => L-Aspartate 4-semialdehyde. Reaction R02291 (KPS_002822), as in step 2 of module M00527.
3. L-Aspartate 4-semialdehyde => (2S,4S)-4-Hydroxy-2,3,4,5-tetrahydrodipicolinate. Reaction R10147 (dapA), as in step 3 of module M00527.
4. (2S,4S)-4-Hydroxy-2,3,4,5-tetrahydrodipicolinate => 2,3,4,5-Tetrahydrodipicolinate. Reaction R04198 (dapB), as in step 4 of module M00527. Alternatively: Reaction R04199 (dapB), as in step 4 of module M00527.
5. 2,3,4,5-Tetrahydrodipicolinate => N-Succinyl-2-L-amino-6-oxoheptanedioate. Reaction R04365.
6. N-Succinyl-2-L-amino-6-oxoheptanedioate => N-Succinyl-LL-2,6-diaminoheptanedioate. N-Succinyl-LL-2,6-diaminoheptanedioate + 2-Oxoglutarate <=> N-Succinyl-2-L-amino-6-oxoheptanedioate + L-Glutamate (R04475, EC 2.6.1.17). Catalysed by acetylornithine/N-succinyldiaminopimelate aminotransferase: KPS_003606.
7. N-Succinyl-LL-2,6-diaminoheptanedioate => LL-2,6-Diaminoheptanedioate. N-Succinyl-LL-2,6-diaminoheptanedioate + H2O <=> Succinate + LL-2,6-Diaminoheptanedioate (R02734, EC 3.5.1.18). Catalysed by succinyl-diaminopimelate desuccinylase: KPS_000671.
8. LL-2,6-Diaminoheptanedioate => meso-2,6-Diaminoheptanedioate. Reaction R02735 (dapF), as in step 6 of module M00527.
9. meso-2,6-Diaminoheptanedioate => L-Lysine. Reaction R00451 (lysA), as in step 7 of module M00527.

[Histidine biosynthesis, PRPP => histidine (module M00026, partly present)]
1. 5-Phospho-alpha-D-ribose 1-diphosphate => 1-(5-Phospho-D-ribosyl)-ATP. 1-(5-Phospho-D-ribosyl)-ATP + Diphosphate <=> ATP + 5-Phospho-alpha-D-ribose 1-diphosphate (R01071, EC 2.4.2.17). Catalysed by ATP phosphoribosyltransferase: hisG (KPS_002207).
2. 1-(5-Phospho-D-ribosyl)-ATP => Phosphoribosyl-AMP. Reaction R04035.
3. Phosphoribosyl-AMP => 5-(5-Phospho-D-ribosylaminoformimino)-1-(5-phosphoribosyl)-imidazole-4-carboxamide. Phosphoribosyl-AMP + H2O <=> 5-(5-Phospho-D-ribosylaminoformimino)-1-(5-phosphoribosyl)-imidazole-4-carboxamide (R04037, EC 3.5.4.19). Catalysed by phosphoribosyl-AMP cyclohydrolase: hisI (KPS_002208).
4. 5-(5-Phospho-D-ribosylaminoformimino)-1-(5-phosphoribosyl)-imidazole-4-carboxamide <=> N-(5'-Phospho-D-1'-ribulosylformimino)-5-amino-1-(5''-phospho-D-ribosyl)-4-imidazolecarboxamide (R04640, EC 5.3.1.16). Catalysed by phosphoribosylformimino-5-aminoimidazole carboxamide ribotide isomerase: hisA (KPS_003576).
5. N-(5'-Phospho-D-1'-ribulosylformimino)-5-amino-1-(5''-phospho-D-ribosyl)-4-imidazolecarboxamide => D-erythro-1-(Imidazol-4-yl)glycerol 3-phosphate. N-(5'-Phospho-D-1'-ribulosylformimino)-5-amino-1-(5''-phospho-D-ribosyl)-4-imidazolecarboxamide + L-Glutamine <=> D-erythro-1-(Imidazol-4-yl)glycerol 3-phosphate + 1-(5'-Phosphoribosyl)-5-amino-4-imidazolecarboxamide + L-Glutamate (R04558, EC 4.3.2.10). Catalysed by imidazole glycerol-phosphate synthase subunit HisF: hisF (KPS_002675); imidazole glycerol-phosphate synthase subunit HisH: hisH (KPS_002676).
6. D-erythro-1-(Imidazol-4-yl)glycerol 3-phosphate => 3-(Imidazol-4-yl)-2-oxopropyl phosphate. D-erythro-1-(Imidazol-4-yl)glycerol 3-phosphate <=> 3-(Imidazol-4-yl)-2-oxopropyl phosphate + H2O (R03457, EC 4.2.1.19). Catalysed by imidazoleglycerol-phosphate dehydratase: KPS_003578.
7. 3-(Imidazol-4-yl)-2-oxopropyl phosphate => L-Histidinol phosphate. L-Histidinol phosphate + 2-Oxoglutarate <=> 3-(Imidazol-4-yl)-2-oxopropyl phosphate + L-Glutamate (R03243, EC 2.6.1.9). Catalysed by histidinol-phosphate aminotransferase: hisC (KPS_001101), hisC (KPS_001551).
8. L-Histidinol phosphate => L-Histidinol. L-Histidinol phosphate + H2O <=> L-Histidinol + Orthophosphate (R03013, EC 3.1.3.15). Catalysed by histidinol-phosphatase (PHP family): KPS_001140.
9. L-Histidinol => L-Histidinal. L-Histidinol + NAD+ <=> L-Histidinal + NADH + H+ (R03012, EC 1.1.1.23). Catalysed by histidinol dehydrogenase: hisD (KPS_003245).
10. L-Histidinal => L-Histidine. L-Histidinal + H2O + NAD+ <=> L-Histidine + NADH + H+ (R01163, EC 1.1.1.23). Catalysed by histidinol dehydrogenase: hisD.

[Methionine biosynthesis, aspartate => homoserine => methionine (module M00017, partly present)]
1. L-Aspartate => 4-Phospho-L-aspartate. Reaction R00480 (KPS_000375), as in step 1 of module M00527.
2. 4-Phospho-L-aspartate => L-Aspartate 4-semialdehyde. Reaction R02291 (KPS_002822), as in step 2 of module M00527.
3. L-Aspartate 4-semialdehyde => L-Homoserine. L-Homoserine + NAD+ <=> L-Aspartate 4-semialdehyde + NADH + H+ (R01773, EC 1.1.1.3). Catalysed by homoserine dehydrogenase: KPS_001693. Alternatively: L-Homoserine + NADP+ <=> L-Aspartate 4-semialdehyde + NADPH + H+ (R01775, EC 1.1.1.3). Catalysed by homoserine dehydrogenase: KPS_001693.
4. L-Homoserine => O-Succinyl-L-homoserine. Reaction R01777.
5. O-Succinyl-L-homoserine => L-Cystathionine. Reaction R03260.
6. From the product of step 3: L-Homoserine => O-Phospho-L-homoserine. Reaction R01771.
7. O-Phospho-L-homoserine => L-Cystathionine. Reaction R13363.
8. L-Cystathionine => L-Homocysteine. L-Cystathionine + H2O <=> L-Homocysteine + Ammonia + Pyruvate (R01286, EC 4.4.1.13). Catalysed by cysteine-S-conjugate beta-lyase: KPS_002067.
9. L-Homocysteine => L-Methionine. 5-Methyltetrahydrofolate + L-Homocysteine <=> Tetrahydrofolate + L-Methionine (R00946, EC 2.1.1.13). Catalysed by 5-methyltetrahydrofolate--homocysteine methyltransferase: KPS_000594. Alternatively: 5-Methyltetrahydropteroyltri-L-glutamate + L-Homocysteine <=> Tetrahydropteroyltri-L-glutamate + L-Methionine (R04405, EC 2.1.1.14). Catalysed by 5-methyltetrahydropteroyltriglutamate--homocysteine methyltransferase: metE (KPS_002274).

[Shikimate pathway, phosphoenolpyruvate + erythrose-4P => chorismate (module M00022, partly present)]
1. Phosphoenolpyruvate + D-Erythrose 4-phosphate => 2-Dehydro-3-deoxy-D-arabino-heptonate 7-phosphate. Reaction R01826.
2. 2-Dehydro-3-deoxy-D-arabino-heptonate 7-phosphate => 3-Dehydroquinate. Reaction R03083.
3. 3-Dehydroquinate => 3-Dehydroshikimate. 3-Dehydroquinate <=> 3-Dehydroshikimate + H2O (R03084, EC 4.2.1.10). Catalysed by 3-dehydroquinate dehydratase II: KPS_000477.
4. 3-Dehydroshikimate => Shikimate. Reaction R02413.
5. Shikimate => Shikimate 3-phosphate. ATP + Shikimate <=> ADP + Shikimate 3-phosphate (R02412, EC 2.7.1.71). Catalysed by shikimate kinase: KPS_001170, aroL (KPS_001691).
6. Shikimate 3-phosphate => 5-O-(1-Carboxyvinyl)-3-phosphoshikimate. Phosphoenolpyruvate + Shikimate 3-phosphate <=> Orthophosphate + 5-O-(1-Carboxyvinyl)-3-phosphoshikimate (R03460, EC 2.5.1.19). Catalysed by 3-phosphoshikimate 1-carboxyvinyltransferase: KPS_001994.
7. 5-O-(1-Carboxyvinyl)-3-phosphoshikimate => Chorismate. 5-O-(1-Carboxyvinyl)-3-phosphoshikimate <=> Chorismate + Orthophosphate (R01714, EC 4.2.3.5). Catalysed by chorismate synthase: aroC (KPS_001689).

[Tyrosine biosynthesis, chorismate => HPP => tyrosine (module M00025, partly present)]
1. Chorismate <=> Prephenate (R01715, EC 5.4.99.5). Catalysed by chorismate mutase / prephenate dehydratase: pheA (KPS_001995).
2. Prephenate => 3-(4-Hydroxyphenyl)pyruvate. Prephenate + NAD+ <=> 3-(4-Hydroxyphenyl)pyruvate + CO2 + NADH + H+ (R01728, EC 1.3.1.12). Catalysed by prephenate dehydrogenase: KPS_001993.
3. 3-(4-Hydroxyphenyl)pyruvate => L-Tyrosine. L-Tyrosine + 2-Oxoglutarate <=> 3-(4-Hydroxyphenyl)pyruvate + L-Glutamate (R00734, EC 2.6.1.1, 2.6.1.9). Catalysed by aspartate aminotransferase: KPS_002518; histidinol-phosphate aminotransferase: hisC; aspartate aminotransferase: KPS_003334.

[Isoleucine biosynthesis, pyruvate => 2-oxobutanoate (module M00535, partly present)]
1. Pyruvate => (R)-2-Methylmalate. Reaction R07399.
2. (R)-2-Methylmalate => 2-Methylmaleate. (R)-2-Methylmalate <=> 2-Methylmaleate + H2O (R03896, EC 4.2.1.35). Catalysed by 3-isopropylmalate/(R)-2-methylmalate dehydratase large subunit: leuC (KPS_002041); 3-isopropylmalate/(R)-2-methylmalate dehydratase small subunit: KPS_002042.
3. 2-Methylmaleate => D-erythro-3-Methylmalate. 2-Methylmaleate + H2O <=> D-erythro-3-Methylmalate (R03898, EC 4.2.1.35). Catalysed by 3-isopropylmalate/(R)-2-methylmalate dehydratase large subunit: leuC; 3-isopropylmalate/(R)-2-methylmalate dehydratase small subunit: KPS_002042.
4. D-erythro-3-Methylmalate => 2-Oxobutanoate. 2-Oxobutanoate + CO2 + NADH + H+ <=> D-erythro-3-Methylmalate + NAD+ (R00994, EC 1.1.1.85). Catalysed by 3-isopropylmalate dehydrogenase: leuB (KPS_002043).

[Formaldehyde assimilation, ribulose monophosphate pathway (module M00345, partly present)]
1. D-Ribulose 5-phosphate + Formaldehyde <=> D-arabino-Hex-3-ulose 6-phosphate. Reaction R05338.
2. D-arabino-Hex-3-ulose 6-phosphate <=> D-Fructose 6-phosphate. Reaction R05339.
3. D-Fructose 6-phosphate <=> D-Fructose 1,6-bisphosphate. ATP + D-Fructose 6-phosphate <=> ADP + D-Fructose 1,6-bisphosphate (R00756, EC 2.7.1.11). Catalysed by 6-phosphofructokinase 1: KPS_000952.
4. D-Fructose 1,6-bisphosphate <=> D-Glyceraldehyde 3-phosphate. D-Fructose 1,6-bisphosphate <=> Glycerone phosphate + D-Glyceraldehyde 3-phosphate (R01068, EC 4.1.2.13). Catalysed by fructose-bisphosphate aldolase, class II: fba (KPS_000024); fructose-bisphosphate aldolase / 2-amino-3,7-dideoxy-D-threo-hept-6-ulosonate synthase: KPS_001997.

[Further reactions]
  L-Methionine => S-Adenosyl-L-methionine. Orthophosphate + Diphosphate + S-Adenosyl-L-methionine <=> ATP + L-Methionine + H2O (R00177, EC 2.5.1.6). Catalysed by S-adenosylmethionine synthetase: metK (KPS_003386).
  O-Phospho-L-homoserine => L-Threonine. O-Phospho-L-homoserine + H2O <=> L-Threonine + Orthophosphate (R01466, EC 4.2.3.1). Catalysed by threonine synthase: thrC (KPS_002188).
  3-Phospho-D-glycerate <=> 3-Phosphonooxypyruvate. 3-Phospho-D-glycerate + NAD+ <=> 3-Phosphonooxypyruvate + NADH + H+ (R01513, EC 1.1.1.95). Catalysed by D-3-phosphoglycerate dehydrogenase / 2-oxoglutarate reductase: KPS_002149.
  Prephenate => Phenylpyruvate. Prephenate <=> Phenylpyruvate + H2O + CO2 (R01373, EC 4.2.1.51). Catalysed by chorismate mutase / prephenate dehydratase: pheA.
  Phenylpyruvate => L-Phenylalanine. L-Phenylalanine + 2-Oxoglutarate <=> Phenylpyruvate + L-Glutamate (R00694, EC 2.6.1.1, 2.6.1.9). Catalysed by aspartate aminotransferase: KPS_002518; histidinol-phosphate aminotransferase: hisC; aspartate aminotransferase: KPS_003334.
  L-Arogenate => L-Phenylalanine. L-Arogenate <=> L-Phenylalanine + H2O + CO2 (R00691, EC 4.2.1.51). Catalysed by chorismate mutase / prephenate dehydratase: pheA.
  D-Ribose 5-phosphate => 5-Phospho-alpha-D-ribose 1-diphosphate. ATP + D-Ribose 5-phosphate <=> AMP + 5-Phospho-alpha-D-ribose 1-diphosphate (R01049, EC 2.7.6.1). Catalysed by ribose-phosphate pyrophosphokinase: KPS_000607.
  Pyruvate => Oxaloacetate. ATP + Pyruvate + HCO3- <=> ADP + Orthophosphate + Oxaloacetate (R00344, EC 6.4.1.1). Catalysed by pyruvate carboxylase: KPS_000536.
  3-Methyl-2-oxobutanoic acid => alpha-Isopropylmalate. alpha-Isopropylmalate + CoA <=> Acetyl-CoA + 3-Methyl-2-oxobutanoic acid + H2O (R01213, EC 2.3.3.13). Catalysed by 2-isopropylmalate synthase: cimA (KPS_000374), KPS_002040.
  alpha-Isopropylmalate => (2R,3S)-3-Isopropylmalate. (2R,3S)-3-Isopropylmalate <=> alpha-Isopropylmalate (R10170, EC 4.2.1.33). Catalysed by 3-isopropylmalate/(R)-2-methylmalate dehydratase large subunit: leuC; 3-isopropylmalate/(R)-2-methylmalate dehydratase small subunit: KPS_002042.
  (2R,3S)-3-Isopropylmalate => 4-Methyl-2-oxopentanoate. (2R,3S)-3-Isopropylmalate + NAD+ <=> 4-Methyl-2-oxopentanoate + CO2 + NADH + H+ (R10052, EC 1.1.1.85). Catalysed by 3-isopropylmalate dehydrogenase: leuB.
  L-Aspartate <=> Oxaloacetate. L-Aspartate + 2-Oxoglutarate <=> Oxaloacetate + L-Glutamate (R00355, EC 2.6.1.1). Catalysed by aspartate aminotransferase: KPS_002518; aspartate aminotransferase: KPS_003334.
  L-Aspartate => L-Asparagine. ATP + L-Aspartate + L-Glutamine + H2O <=> AMP + Diphosphate + L-Asparagine + L-Glutamate (R00578, EC 6.3.5.4). Catalysed by asparagine synthase (glutamine-hydrolysing): asnB (KPS_003140).
  L-Glutamine => L-Glutamate. 2 L-Glutamate + NADP+ <=> L-Glutamine + 2-Oxoglutarate + NADPH + H+ (R00114, EC 1.4.1.13). Catalysed by glutamate synthase (NADPH) small chain: KPS_000563, gltA (KPS_001138).
  L-Threonine <=> Glycine. L-Threonine <=> Glycine + Acetaldehyde (R00751, EC 4.1.2.48). Catalysed by threonine aldolase: KPS_000694.
  Glycine <=> L-Serine. 5,10-Methylenetetrahydrofolate + Glycine + H2O <=> Tetrahydrofolate + L-Serine (R00945, EC 2.1.2.1). Catalysed by glycine hydroxymethyltransferase: KPS_003551.
  L-Serine => Pyruvate. L-Serine <=> Pyruvate + Ammonia (R00220, EC 4.3.1.17). Catalysed by L-serine dehydratase: KPS_000022.
  (S)-1-Pyrroline-5-carboxylate => L-Proline. L-Proline + NAD+ <=> (S)-1-Pyrroline-5-carboxylate + NADH + H+ (R01248, EC 1.5.1.2). Catalysed by pyrroline-5-carboxylate reductase: proC.
  O-Phospho-L-serine => L-Cysteine. O-Phospho-L-serine + Hydrogen sulfide <=> L-Cysteine + Orthophosphate (R07274, EC 2.5.1.47). Catalysed by cysteine synthase: cysK.
  L-Histidinol => L-Histidine. L-Histidinol + 2 NAD+ + H2O <=> L-Histidine + 2 NADH + 2 H+ (R01158, EC 1.1.1.23). Catalysed by histidinol dehydrogenase: hisD.
  L-Leucine <=> 4-Methyl-2-oxopentanoate. L-Leucine + 2-Oxoglutarate <=> 4-Methyl-2-oxopentanoate + L-Glutamate (R01090, EC 2.6.1.42). Catalysed by branched-chain amino acid aminotransferase: KPS_002634, KPS_002823.

[Modules complete in this genome]
  Lysine biosynthesis, DAP aminotransferase pathway, aspartate => lysine (M00527)
  Valine/isoleucine biosynthesis, pyruvate => valine / 2-oxobutanoate => isoleucine (M00019)
  Cysteine biosynthesis, serine => cysteine (M00021)
  Tryptophan biosynthesis, chorismate => tryptophan (M00023)
  Ornithine biosynthesis, glutamate => ornithine (M00028)
  Citrate cycle, first carbon oxidation, oxaloacetate => 2-oxoglutarate (M00010)
  Glycolysis, core module involving three-carbon compounds (M00002)
  PRPP biosynthesis, ribose-5P => PRPP (M00005)
  Pentose phosphate pathway, non-oxidative phase, fructose-6P => ribose-5P (M00007)
  Proline biosynthesis, glutamate => proline (M00015)
  Leucine biosynthesis, 2-oxoisovalerate => 2-oxoisocaproate (M00432)
  Arginine biosynthesis, ornithine => arginine (M00844)
